Path2Models BMID000000141949: Aminobenzoate degradation
Organism: Methanocaldococcus infernus (strain DSM 11812 / JCM 15783 / ME)
1 reaction and 1 gene.
The model assigns no subsystems; reactions are grouped by the KEGG pathway of their KEGG reaction, so a group may be only a fragment of its pathway. Arrows are two-way because the pipeline did not curate directions.

1. 4-Nitrophenyl phosphate phosphohydrolase, EC 3.1.3.1, 3.1.3.2, 3.1.3.41
   H2O + 4-nitrophenyl phosphate <=> H(+) + 4-nitrophenolate + phosphate  (intracellular)
   Genes: METIN_RS02595